1600.0 (lanl/friendlyNets): Reactions with no subsystem (part 2 of 2)
Organism: Lactobacillus acetotolerans
182 reactions and 168 genes.

reaction | equation | compartment | EC | gene rule | PMID
murein D,D-endopeptidase (murein4px4p) (periplasm) | two disacharide linked murein units, tetrapeptide corsslinked tetrapeptide (A2pm->D-ala) (middle of chain) + H2O <-> two linked disacharide tetrapeptide murein units (uncrosslinked, middle of chain) | cytosol | - | QJD73834.1 or QJD73835.1 | -
3-hydroxyacyl-[acyl-carrier-protein] dehydratase (n-C18:1) | (R)-3-hydroxy-cis-vacc-11-enoyl-[acyl-carrier protein] <-> trans-3-cis-11-vacceoyl-[acyl-carrier protein] + H2O | cytosol | 4.2.1.61 | QJD73725.1 or QJD73733.1 | -
CDP-diacylglycerol synthetase (n-C12:0) | 1,2-didodecanoyl-sn-glycerol 3-phosphate + CTP -> CDP-1,2-didodecanoylglycerol + PPi + H+ | cytosol | 2.7.7.41 | QJD73459.1 | -
aminopeptidase | Ala-Leu + H2O -> L-Leucine + L-Alanine | cytosol | 3.4.13.18 | QJD73201.1 | -
isotetradecanoyl-lipoteichoic acid synthesis (n=24), linked, unsubstituted | Diglucosyl-1,2 diisotetradecanoylglycerol + 24 CDPglycerol <-> 24 CMP + 24 H+ + Isotetradecanoyllipoteichoic acid (n=24), linked, unsubstituted | cytosol | 2.7.8.12 | QJD73129.1 | -
isotetradecanoyl-lipoteichoic acid synthesis (n=24), linked, glucose substituted | 24 UDP-glucose + Isotetradecanoyllipoteichoic acid (n=24), linked, unsubstituted <-> Isotetradecanoyllipoteichoic acid (n=24), linked, glucose substituted + 24 UDP | cytosol | 2.4.1.52 | QJD73124.1 | -
isotetradecanoyl-lipoteichoic acid synthesis (n=24), linked, N-acetylglucosamine substituted | 24 UDP-N-acetylglucosamine + Isotetradecanoyllipoteichoic acid (n=24), linked, unsubstituted <-> Isotetradecanoyllipoteichoic acid (n=24), linked, N-acetyl-D-glucosamine + 24 UDP | cytosol | 2.7.8.- | QJD73253.1 | -
Protein biosynthesis | -> Protein biosynthesis | cytosol | - | QJD72483.1 or QJD72562.1 or QJD72490.1 or (QJD73551.1 and QJD72558.1 and QJD72634.1 and QJD73565.1 and QJD72845.1 and QJD72501.1 and QJD72484.1 and QJD72545.1 and QJD73705.1 and QJD72530.1 and QJD72532.1 and QJD73454.1 and QJD73558.1 and QJD72535.1 and QJD73787.1 and QJD73790.1 and QJD72524.1 and QJD72515.1 and QJD73552.1 and QJD72541.1 and QJD73661.1 and QJD73788.1 and QJD72544.1 and QJD72549.1 and QJD73139.1 and QJD72516.1 and QJD72548.1 and QJD73365.1 and (QJD73256.1 or QJD72663.1) and QJD73833.1 and QJD72538.1 and QJD73140.1 and QJD72854.1 and QJD72843.1 and QJD72646.1 and QJD72546.1 and QJD73138.1 and QJD72536.1 and QJD73388.1 and QJD72529.1 and QJD73440.1 and QJD72547.1 and QJD73841.1 and (QJD73766.1 or QJD72493.1) and QJD72452.1 and QJD72542.1 and QJD73690.1 and QJD73412.1 and QJD72539.1 and QJD73436.1 and QJD72489.1 and QJD72533.1 and QJD73564.1 and QJD73597.1 and QJD72534.1 and QJD72847.1 and QJD72525.1 and QJD72551.1 and QJD73771.1 and QJD73413.1 and QJD72531.1 and QJD72521.1 and QJD73361.1 and QJD72502.1 and QJD72574.1 and QJD73419.1 and QJD72552.1 and QJD73772.1 and QJD72523.1 and QJD72543.1 and QJD73082.1 and QJD72540.1 and QJD73706.1 and QJD72537.1) | -
fumarate reductase | 2-Demethylmenaquinol 8 + Fumarate <-> 2-Demethylmenaquinone 8 + Succinate | cytosol | 1.3.99.1 | QJD73527.1 or QJD73036.1 or QJD73521.1 | -
fumarate reductase | Menaquinol 8 + Fumarate <-> Succinate + Menaquinone 8 | cytosol | 1.3.99.1 | QJD73527.1 or QJD73036.1 or QJD73521.1 | -
L-Lactate dehydrogenase (menaquinone) | L-Lactate + Menaquinone 8 -> Pyruvate + Menaquinol 8 | cytosol | 1.1.2.3 | QJD72568.1 or QJD73048.1 or QJD73537.1 or QJD73769.1 | -
S-adenosylmethione:2-demethylmenaquinone methyltransferase | S-Adenosyl-L-methionine + 2-Demethylmenaquinone 8 -> S-Adenosyl-homocysteine + H+ + Menaquinone 8 | cytosol | - | - | -
polyphosphate kinase | ATP + Phosphate <-> ADP + PPi | cytosol | 2.7.4.1 | QJD73171.1 | -
dTDP-6-deoxy-L-mannose:NADP+ 4-oxidoreductase | GDP-L-rhamnose + NADP <-> GDP-4-oxo-L-rhamnose + NADPH + H+ | cytosol | 1.1.1.133 | QJD72812.1 | -
D-Mannitol-1-phosphate:NAD+ 5-oxidoreductase | NAD + D-mannitol-1-phosphate <-> NADH + H+ + D-fructose-6-phosphate | cytosol | 1.1.1.17 | QJD73306.1 | -
D-mannose-6-phosphate aldose-ketose-isomerase | D-mannose-6-phosphate <-> D-fructose-6-phosphate | cytosol | 5.3.1.8 | QJD73330.1 | -
D-glucose-6-phosphate aldose-ketose-isomerase | D-glucose-6-phosphate <-> D-fructose-6-phosphate | cytosol | 5.3.1.9 | QJD73335.1 | -
CDP-diacylglycerol synthetase (n-C16:1) | 1,2-dihexadec-9-enoyl-sn-glycerol 3-phosphate + CTP -> CDP-1,2-dihexadec-9-enoylglycerol + PPi + H+ | cytosol | 2.7.7.41 | QJD73459.1 | -
anteisopentadecanoyl-phosphatidate cytidylyltransferase | 1,2-dianteisopentadecanoyl-sn-glycerol 3-phosphate + CTP -> PPi + H+ + CDP-1,2-dianteisopentadecanoylglycerol | cytosol | 2.7.7.41 | QJD73459.1 | -
N-Acetyl-D-glucosamine(anhydrous)N-Acetylmuramyl-tripeptide amidase | N-Acetyl-D-glucosamine(anhydrous)N-Acetylmuramyl-tripeptide + H2O <-> L-alanine-D-glutamate-meso-2,6-diaminoheptanedioate + N-Acetyl-D-glucosamine(anhydrous)N-Acetylmuramic acid | cytosol | - | QJD73133.1 | -
anhydrous-N-Acetylmuramyl-tripeptide amidase | 1,6-anhydrous-N-Acetylmuramyl-tripeptide + H2O <-> 1,6-anhydrous-N-Acetylmuramate + L-alanine-D-glutamate-meso-2,6-diaminoheptanedioate | cytosol | - | QJD73133.1 | -
anhydrous-N-Acetylmuramyl-tetrapeptide amidase | 1,6-anhydrous-N-Acetylmuramyl-tetrapeptide + H2O <-> L-alanine-D-glutamate-meso-2,6-diaminoheptanedioate-D-alanine + 1,6-anhydrous-N-Acetylmuramate | cytosol | - | QJD73133.1 | -
N-Acetyl-D-glucosamine(anhydrous)N-Acetylmuramyl-tetrapeptide amidase | N-Acetyl-D-glucosamine(anhydrous)N-Acetylmuramyl-tetrapeptide + H2O <-> L-alanine-D-glutamate-meso-2,6-diaminoheptanedioate-D-alanine + N-Acetyl-D-glucosamine(anhydrous)N-Acetylmuramic acid | cytosol | - | QJD73133.1 | -
Arbutin 6-phosphate glucohydrolase | H2O + Arbutin-6P <-> D-glucose-6-phosphate + Quinol | cytosol | 3.2.1.86 | QJD73111.1 or QJD73674.1 or QJD72619.1 or QJD73095.1 | -
11-methyl-trans-dodec-2-enoyl-ACP:NAD+ oxidoreductase (A-specific) | 11-methyl-trans-dodec-2-enoyl-ACP + NADH + H+ -> 11-methyl-dodecanoyl-ACP + NAD | cytosol | 1.3.1.0 | QJD73721.1 | -
13-methyl-3-hydroxy-tetra-decanoyl-ACP hydro-lyase | 13-methyl-3-hydroxy-tetra-decanoyl-ACP <-> H2O + 13-methyl-trans-tetra-dec-2-enoyl-ACP | cytosol | 4.2.1.0 | QJD73725.1 or QJD73733.1 | -
13-methyl-trans-tetra-dec-2-enoyl-ACP:NAD+ oxidoreductase (A-specific) | 13-methyl-trans-tetra-dec-2-enoyl-ACP + NADH + H+ -> 13-methyl-tetra-decanoyl-ACP + NAD | cytosol | 1.3.1.0 | QJD73721.1 | -
6-phospho-beta-glucosidase | H2O + Salicin-6P -> D-glucose-6-phosphate + Saligenin | cytosol | - | QJD73111.1 or QJD73674.1 or QJD72619.1 or QJD73095.1 | -
anteisoheptadecanoyl-phosphatidate cytidylyltransferase | 1,2-dianteisoheptadecanoyl-sn-glycerol 3-phosphate + CTP -> CDP-1,2-dianteisoheptadecanoylglycerol + PPi + H+ | cytosol | 2.7.7.41 | QJD73459.1 | -
3-hydroxyacyl-[acyl-carrier-protein] dehydratase (n-C18:0) | R-3-Hydroxyoctadecanoyl-acyl-carrierprotein- <-> trans-octadec-2-enoyl-[acyl-carrier protein] + H2O | cytosol | 4.2.1.61 | QJD73725.1 or QJD73733.1 | -
enoyl-[acyl-carrier-protein] reductase (NADH) (n-C18:0) | NADH + H+ + trans-octadec-2-enoyl-[acyl-carrier protein] <-> Octadecanoyl-ACP + NAD | cytosol | 1.3.1.9 | QJD73721.1 | -
Maltodextrin glucosidase (maltohexaose) | Maltohexaose + H2O <-> D-Glucose + Maltopentaose | cytosol | - | QJD72701.1 | -
Maltodextrin glucosidase (maltopentaose) | Maltopentaose + H2O <-> Maltotetraose + D-Glucose | cytosol | - | QJD72701.1 | -
3-Oxooctodecanoyl-ACP:malonyl-[acyl-carrier-protein] C-acyltransferase (decarboxylating) | hexadecanoyl-acp + Malonyl-acyl-carrierprotein- -> CO2 + ACP + 3-Oxooctodecanoyl-ACP | cytosol | 2.3.1.0 | QJD73727.1 | -
3-Hydroxyoctodecanoyl-ACP:NADP+ oxidoreductase | 3-Oxooctodecanoyl-ACP + NADPH + H+ <-> 3-Hydroxyoctodecanoyl-ACP + NADP | cytosol | 1.1.1.0 | QJD73728.1 | -
trans-Octodec-2-enoyl-ACP hydro-lyase | 3-Hydroxyoctodecanoyl-ACP <-> trans-Octodec-2-enoyl-ACP + H2O | cytosol | 4.2.1.0 | QJD73725.1 or QJD73733.1 | -
anteisopentadecanoyl-lipoteichoic acid synthesis (n=24), linked, unsubstituted | Diglucosyl-1,2 dianteisopentadecanoylglycerol + 24 CDPglycerol <-> 24 CMP + 24 H+ + Anteisopentadecanoyllipoteichoic acid (n=24), linked, unsubstituted | cytosol | 2.7.8.12 | QJD73129.1 | -
anteisopentadecanoyl-lipoteichoic acid synthesis (n=24), linked, N-acetylglucosamine substituted | Anteisopentadecanoyllipoteichoic acid (n=24), linked, unsubstituted + 24 UDP-N-acetylglucosamine <-> Anteisopentadecanoyllipoteichoic acid (n=24), linked, N-acetyl-D-glucosamine + 24 UDP | cytosol | 2.7.8.- | QJD73253.1 | -
9-methyl-3-hydroxy-decanoyl-ACP hydro-lyase | 9-methyl-3-hydroxy-decanoyl-ACP <-> 9-methyl-trans-dec-2-enoyl-ACP + H2O | cytosol | 4.2.1.0 | QJD73725.1 or QJD73733.1 | -
9-methyl-trans-dec-2-enoyl-ACP:NAD+ oxidoreductase (A-specific) | NADH + H+ + 9-methyl-trans-dec-2-enoyl-ACP -> 9-methyl-decanoyl-ACP + NAD | cytosol | 1.3.1.0 | QJD73721.1 | -
anteisoheptadecanoyl-lipoteichoic acid synthesis (n=24), linked, unsubstituted | Diglucosyl-1,2 dianteisoheptadecanoylglycerol + 24 CDPglycerol <-> Anteisoheptadecanoyllipoteichoic acid (n=24), linked, unsubstituted + 24 CMP + 24 H+ | cytosol | 2.7.8.12 | QJD73129.1 | -
10-methyl-trans-dodec-2-enoyl-ACP:NAD+ oxidoreductase (A-specific) | 10-methyl-trans-dodec-2-enoyl-ACP + NADH + H+ -> 10-methyl-dodecanoyl-ACP + NAD | cytosol | 1.3.1.0 | QJD73721.1 | -
CDP-diacylglycerol synthetase (n-C18:1) | 1,2-dioctadec-11-enoyl-sn-glycerol 3-phosphate + CTP -> PPi + H+ + CDP-1,2-dioctadec-11-enoylglycerol | cytosol | 2.7.7.41 | QJD73459.1 | -
CDP-diacylglycerol synthetase (n-C16:0) | 1,2-dihexadecanoyl-sn-glycerol 3-phosphate + CTP -> PPi + H+ + CDP-1,2-dihexadecanoylglycerol | cytosol | 2.7.7.41 | QJD73459.1 | -
PPTT | Isopentenyldiphosphate + pendp -> PPi + H+ + all-trans-Hexaprenyl diphosphate | cytosol | 2.5.1.-, 2.5.1.33 | QJD72639.1 | -
trans-hexaprenyltranstransferase | all-trans-Hexaprenyl diphosphate + Isopentenyldiphosphate -> all-trans-Heptaprenyl diphosphate + PPi + H+ | cytosol | 2.5.1.-, 2.5.1.30 | QJD72639.1 | -
rxn12008 | Isopentenyldiphosphate + all-trans-Heptaprenyl diphosphate -> Farnesylfarnesylgeraniol + PPi + H+ | cytosol | 2.5.1.- | - | -
4-methyl-trans-pent-2-enoyl-ACP:NAD+ oxidoreductase (A-specific) | 4-methyl-trans-pent-2-enoyl-ACP + NADH + H+ -> 4-methyl-pentanoyl-ACP + NAD | cytosol | 1.3.1.0 | QJD73721.1 | -
12-methyl-trans-tridec-2-enoyl-ACP:NAD+ oxidoreductase (A-specific) | 12-methyl-trans-tridec-2-enoyl-ACP + NADH + H+ -> 12-methyl-tridecanoyl-ACP + NAD | cytosol | 1.3.1.0 | QJD73721.1 | -
peptide-methionine:thioredoxin-disulfide S-oxidoreductase | Peptide-L-methionine + H2O + trdox <-> Peptide-L-methionine (R)-S-oxide + trdrd | cytosol | 1.8.4.12 | QJD73554.1 | -
isopentadecanoyl-lipoteichoic acid synthesis (n=24), linked, unsubstituted | Diglucosyl-1,2 diisopentadecanoylglycerol + 24 CDPglycerol <-> 24 CMP + 24 H+ + Isopentadecanoyllipoteichoic acid (n=24), linked, unsubstituted | cytosol | 2.7.8.12 | QJD73129.1 | -
isopentadecanoyl-lipoteichoic acid synthesis (n=24), linked, N-acetylglucosamine substituted | 24 UDP-N-acetylglucosamine + Isopentadecanoyllipoteichoic acid (n=24), linked, unsubstituted <-> Isopentadecanoyllipoteichoic acid (n=24), linked, N-acetyl-D-glucosamine + 24 UDP | cytosol | 2.7.8.- | QJD73253.1 | -
14-methyl-trans-hexa-dec-2-enoyl-ACP:NAD+ oxidoreductase (A-specific) | 14-methyl-trans-hexa-dec-2-enoyl-ACP + NADH + H+ -> 14-methyl-hexa-decanoyl-ACP + NAD | cytosol | 1.3.1.0 | QJD73721.1 | -
isopentadecanoyl-phosphatidate cytidylyltransferase | 1,2-diisopentadecanoyl-sn-glycerol 3-phosphate + CTP -> PPi + H+ + CDP-1,2-diisopentadecanoylglycerol | cytosol | 2.7.7.41 | QJD73459.1 | -
murein D,D-endopeptidase (murein4px4px4p) (periplasm) | three disacharide linked murein units (tetrapeptide crosslinked tetrapeptide (A2pm->D-ala) & tetrapeptide corsslinked tetrapeptide (A2pm->D-ala)) (middle of chain) + H2O <-> three disacharide linked murein units (tetrapeptide crosslinked tetrapeptide (A2pm->D-ala), one uncrosslinked tetrapaptide) (middle of chain) | cytosol | - | QJD73834.1 or QJD73835.1 | -
4-methyl-trans-hex-2-enoyl-ACP:NAD+ oxidoreductase (A-specific) | 4-methyl-trans-hex-2-enoyl-ACP + NADH + H+ -> 4-methyl-hexanoyl-ACP + NAD | cytosol | 1.3.1.0 | QJD73721.1 | -
6-phospho-beta-D-glucosyl-(1->4)-D-glucose 6-phosphoglucohydrolase | cellobiose 6-phoshate + H2O -> D-Glucose + D-glucose-6-phosphate | cytosol | 3.2.1.86 | QJD73111.1 or QJD73674.1 or QJD72619.1 or QJD73095.1 | -
8-methyl-trans-non-2-enoyl-ACP:NAD+ oxidoreductase (A-specific) | 8-methyl-trans-non-2-enoyl-ACP + NADH + H+ -> 8-methyl-nonanoyl-ACP + NAD | cytosol | 1.3.1.0 | QJD73721.1 | -
myristoyl-lipoteichoic acid synthesis (n=24), linked, unsubstituted | Diglucosyl-1,2 dimyristoylglycerol + 24 CDPglycerol <-> 24 CMP + 24 H+ + Myristoyllipoteichoic acid (n=24), linked, unsubstituted | cytosol | 2.7.8.12 | QJD73129.1 | -
myristoyl-lipoteichoic acid synthesis (n=24), linked, glucose substituted | 24 UDP-glucose + Myristoyllipoteichoic acid (n=24), linked, unsubstituted <-> Myristoyllipoteichoic acid (n=24), linked, glucose substituted + 24 UDP | cytosol | 2.4.1.52 | QJD73124.1 | -
myristoyl-lipoteichoic acid synthesis (n=24), linked, N-acetylglucosamine substituted | 24 UDP-N-acetylglucosamine + Myristoyllipoteichoic acid (n=24), linked, unsubstituted <-> Myristoyllipoteichoic acid (n=24), linked, N-acetyl-D-glucosamine + 24 UDP | cytosol | 2.7.8.- | QJD73253.1 | -
Undecaprenyl-diphospho-N-acetylmuramoyl-(N-acetylglucosamine)- | ATP + NH3 + Undecaprenyl-diphospho-N-acetylmuramoyl--N-acetylglucosamine-L-ala-D-glu-meso-2-6-diaminopimeloyl-D-ala-D-ala -> Undecaprenyl-diphospho-N-acetylmuramoyl-(N-acetylglucosamine)-L-alanyl-D-glutaminyl-meso-2,6-diaminopimeloyl-D-alanyl-D-alanine + ADP + Phosphate + H+ | cytosol | 6.3.1.2 | QJD73758.1 | -
CDP-glycerol:poly(glycerophosphate) glycerophosphotransferase | 45 CDPglycerol + N-Acetyl-beta-D-mannosaminyl-1,4-N-acetyl-D- glucosaminyldiphosphoundecaprenol <-> 45 CMP + 45 H+ + Prenol-45n teichoic acid | cytosol | 2.7.8.12 | QJD73129.1 and QJD73129.1 | -
Poly(glycerol-phosphate) alpha-glucosyltransferase | Prenol-45n teichoic acid + 45 UDP-glucose <-> Prenol-45n teichoic acid-glucose substituted + 45 UDP | cytosol | 2.4.1.52 | QJD73124.1 | -
3-hydroxyacyl-[acyl-carrier-protein] dehydratase (n-C14:1) | (R)-3-hydroxy-cis-myristol-7-eoyl-[acyl-carrier protein] <-> trans-3-cis-7-myristoleoyl-[acyl-carrier protein] + H2O | cytosol | 4.2.1.61 | QJD73725.1 or QJD73733.1 | -
palmitoyl-lipoteichoic acid synthesis (n=24), linked, unsubstituted | Diglucosyl-1,2 dipalmitoylglycerol + 24 CDPglycerol <-> 24 CMP + 24 H+ + Palmitoyllipoteichoic acid (n=24), linked, unsubstituted | cytosol | 2.7.8.12 | QJD73129.1 | -
palmitoyl-lipoteichoic acid synthesis (n=24), linked, glucose substituted | 24 UDP-glucose + Palmitoyllipoteichoic acid (n=24), linked, unsubstituted <-> 24 UDP + Palmitoyllipoteichoic acid (n=24), linked, glucose substituted | cytosol | 2.4.1.52 | QJD73124.1 | -
palmitoyl-lipoteichoic acid synthesis (n=24), linked, N-acetylglucosamine substituted | 24 UDP-N-acetylglucosamine + Palmitoyllipoteichoic acid (n=24), linked, unsubstituted <-> Palmitoyllipoteichoic acid (n=24), linked, N-acetyl-D-glucosamine + 24 UDP | cytosol | 2.7.8.- | QJD73253.1 | -
isoheptadecanoyl-phosphatidate cytidylyltransferase | 1,2-diisoheptadecanoyl-sn-glycerol 3-phosphate + CTP -> PPi + H+ + CDP-1,2-diisoheptadecanoylglycerol | cytosol | 2.7.7.41 | QJD73459.1 | -
CDP-diacylglycerol synthetase (n-C14:0) | 1,2-ditetradecanoyl-sn-glycerol 3-phosphate + CTP -> PPi + H+ + CDP-1,2-ditetradecanoylglycerol | cytosol | 2.7.7.41 | QJD73459.1 | -
polyphosphate kinase | ATP + PPi + H+ <-> ADP + Triphosphate | cytosol | 2.7.4.1 | QJD73171.1 | -
adenylate kinase (Inorganic triphosphate) | AMP + Triphosphate <-> ADP + PPi | cytosol | - | QJD72527.1 | -
rxn42230_c0 | Reduced-Flavoproteins + 2 Cbi(II) + 2 ATP <-> Oxidized-Flavoproteins + 3 H+ + 2 Triphosphate + 2 Adenosyl cobinamide | cytosol | 2.5.1.17 | QJD72808.1 | -
5-methyl-trans-hex-2-enoyl-ACP:NAD+ oxidoreductase (A-specific) | 5-methyl-trans-hex-2-enoyl-ACP + NADH + H+ -> 5-methyl-hexanoyl-ACP + NAD | cytosol | 1.3.1.0 | QJD73721.1 | -
rxn04132 | 5-Hydroxyisourate + H2O -> CO2 + H+ + (R)-Allantoin | cytosol | - | - | -
rxn04133 | H2O + 5-Hydroxyisourate -> Allantoin + CO2 + H+ | cytosol | - | - | -
RXN-13329 | NH3 + Glyoxalate -> Iminoglycine + H2O | cytosol | - | - | -
O-Succinylbenzoyl-CoA 1,4-dihydroxy-2-naphthoate-lyase | Succinylbenzoyl-CoA -> CoA + 1-4-Dihydroxy-2-naphthoate | cytosol | 4.1.3.36 | - | -
Biotin synthase | H2S + Dethiobiotin + H2O + ATP + 2 NAD -> 2 NADH + PPi + AMP + 3 H+ + BIOT | cytosol | - | - | -
diacylglycerol kinase (n-C18:0) | ATP + 1,2-Diacyl-sn-glycerol dioctadecanoyl -> ADP + 1,2-dioctadecanoyl-sn-glycerol 3-phosphate | cytosol | 2.7.1.107 | - | -
CDP-diacylglycerol synthetase (n-C18:0) | 1,2-dioctadecanoyl-sn-glycerol 3-phosphate + CTP -> CDP-1,2-dioctadecanoylglycerol + PPi + H+ | cytosol | 2.7.7.41 | QJD73459.1 | -
Adenosine 3',5'-bisphosphate 3'-phosphohydrolase | H2O + Adenosine 3-5-bisphosphate -> Phosphate + AMP | cytosol | 3.1.3.7 | - | -
glycogen synthase (UDPGlc) | UDP + Glycogen -> UDP-glucose + glycogen(n-1) | cytosol | - | - | -
stearoyl-lipoteichoic acid synthesis (n=24), linked, glucose substituted | 24 UDP-glucose + Stearoyllipoteichoic acid (n=24), linked, unsubstituted <-> Stearoyllipoteichoic acid (n=24), linked, glucose substituted + 24 UDP | cytosol | 2.4.1.52 | QJD73124.1 | -
TECA4S | 30 UDP-N-acetyl-D-galactosamine + H2O + 30 UDP-glucose -> 30 UDP + 30 H+ + 30 UMP + tcam | cytosol | - | - | -
stearoyl-UDP-glucosyltransferase (monoglucosyl) | 1,2-Diacyl-sn-glycerol dioctadecanoyl + UDP-glucose -> Monoglucosyl-1,2 distearoylglycerol + UDP | cytosol | - | - | -
stearoyl-UDP-glucosyltransferase (diglucosyl) | UDP-glucose + Monoglucosyl-1,2 distearoylglycerol -> UDP + Diglucosyl-1,2 distearoylglycerol | cytosol | - | - | -
stearoyl-lipoteichoic acid synthesis (n=24), linked, unsubstituted | Diglucosyl-1,2 distearoylglycerol + 24 CDPglycerol <-> Stearoyllipoteichoic acid (n=24), linked, unsubstituted + 24 CMP + 24 H+ | cytosol | 2.7.8.12 | QJD73129.1 | -
stearoyl-lipoteichoic acid synthesis (n=24), linked, N-acetylglucosamine substituted | 24 UDP-N-acetylglucosamine + Stearoyllipoteichoic acid (n=24), linked, unsubstituted <-> Stearoyllipoteichoic acid (n=24), linked, N-acetyl-D-glucosamine + 24 UDP | cytosol | 2.7.8.- | QJD73253.1 | -
1,4-alpha-glucan-branching enzyme | Phosphate + Glycogen -> Glucose-1-phosphate + glycogen(n-1) | cytosol | - | - | -
CYSTATHIONASE-RXN | H2O + (2R)-2-azaniumyl-4-{[(2R)-2-azaniumyl-2-carboxylatoethyl]sulfanyl}butanoate -> L-Cysteine + L-Homoserine | cytosol | - | - | -
biotin-carboxyl-carrier-protein:carbon-dioxide ligase (ADP-forming) | H2CO3 + Holo-[carboxylase] + ATP -> Carboxybiotin-carboxyl-carrier protein + ADP + Phosphate + H+ | cytosol | 6.3.4.14 | QJD73726.1 and QJD73719.1 and QJD73724.1 | -
Acetyl-CoA:carbon-dioxide ligase (ADP-forming) | Acetyl-CoA + Carboxybiotin-carboxyl-carrier protein -> Malonyl-CoA + Holo-[carboxylase] | cytosol | 6.4.1.2 | QJD73722.1 and QJD73723.1 | -